# DNA replication - Halomonas sp. H10-59
KEGG pathway hahq03030
Organism: Halomonas sp. H10-59 (Prokaryotes > Bacteria > other Gammaproteobacteria > Oceanospirillales)
Projected from a reference pathway through KEGG orthologs, so not all of it need apply to this organism.
Only part of this genome's gene assignments is listed here.
Class: Genetic Information Processing > Replication and repair

## Genes
  dnaE (NFG57_17175): DNA polymerase III subunit alpha [K02337; EC 2.7.7.7]
  dnaN (NFG57_00010): DNA polymerase III subunit beta [K02338; EC 2.7.7.7]
  rnhB (NFG57_17180): ribonuclease HII [K03470; EC 3.1.26.4]
